One subsystem of HOT1A3_Genbank_annotations_parsed_by_Pathway_Tools_nogap_model_SEED_model (wosnat/HOT1A3-model), a genome-scale metabolic model of an organism or community that the file does not name: 3 reactions and 8 genes.
The model file names no subsystems; reactions are grouped by the subsystem or pathway that their identifiers have in BiGG, VMH, KEGG or MetaCyc, so a group may be only a fragment of its pathway.

1. FabH, EC 2.3.1.180
   Acetyl-CoA + Malonyl-acyl-carrierprotein- → CoA + CO2 + Acetoacetyl-ACP  (cytosol_0)
   Genes: ACZ81_RS08555 or ACZ81_RS05115

2. (3R)-3-Hydroxybutanoyl-[acyl-carrier-protein] hydro-lyase, EC 2.3.1.85, 2.3.1.86, 4.2.1.58
   D-3-Hydroxydodecanoyl-[acp] ⇌ H2O + (2E)-Dodecenoyl-[acp]  (cytosol_0)
   Genes: ACZ81_RS10285 or ACZ81_RS04880

3. Acetyl-CoA:carbon-dioxide ligase (ADP-forming), EC 6.4.1.2
   ATP + Acetyl-CoA + H2CO3 → ADP + Phosphate + H+ + Malonyl-CoA  (cytosol_0)
   Genes: ACZ81_RS12285 or ACZ81_RS19120 or ACZ81_RS19115 or ACZ81_RS04905

Genes: ACZ81_RS08555, ACZ81_RS05115, ACZ81_RS10285, ACZ81_RS04880, ACZ81_RS12285, ACZ81_RS19120, ACZ81_RS19115, ACZ81_RS04905

Subsystem: Fatty acid biosynthesis